Pathway: Metabolic pathways - Mesorhizobium loti NZP2037 (part 2 of 10)
KEGG pathway mln01100
Organism: Mesorhizobium loti NZP2037 (Prokaryotes > Bacteria > Alphaproteobacteria > Mesorhizobium)
Genes are placed on KEGG's reference pathway by orthology. The organism may not use every step.

Histidine biosynthesis, PRPP => histidine (module M00026, complete in this genome):
3) Phosphoribosyl-AMP <=> 5-(5-Phospho-D-ribosylaminoformimino)-1-(5-phosphoribosyl)-imidazole-4-carboxamide. Phosphoribosyl-AMP + H2O <=> 5-(5-Phospho-D-ribosylaminoformimino)-1-(5-phosphoribosyl)-imidazole-4-carboxamide (R04037, EC 3.5.4.19). Catalysed by phosphoribosyl-AMP cyclohydrolase: A9174_21290.
4) 5-(5-Phospho-D-ribosylaminoformimino)-1-(5-phosphoribosyl)-imidazole-4-carboxamide <=> N-(5'-Phospho-D-1'-ribulosylformimino)-5-amino-1-(5''-phospho-D-ribosyl)-4-imidazolecarboxamide (R04640, EC 5.3.1.16). Catalysed by phosphoribosylformimino-5-aminoimidazole carboxamide ribotide isomerase: A9174_02300.
5) N-(5'-Phospho-D-1'-ribulosylformimino)-5-amino-1-(5''-phospho-D-ribosyl)-4-imidazolecarboxamide <=> D-erythro-1-(Imidazol-4-yl)glycerol 3-phosphate. N-(5'-Phospho-D-1'-ribulosylformimino)-5-amino-1-(5''-phospho-D-ribosyl)-4-imidazolecarboxamide + L-Glutamine <=> D-erythro-1-(Imidazol-4-yl)glycerol 3-phosphate + 1-(5'-Phosphoribosyl)-5-amino-4-imidazolecarboxamide + L-Glutamate (R04558, EC 4.3.2.10). Catalysed by imidazole glycerol-phosphate synthase subunit HisF: A9174_02290; imidazole glycerol-phosphate synthase subunit HisH: A9174_02305.
6) D-erythro-1-(Imidazol-4-yl)glycerol 3-phosphate <=> 3-(Imidazol-4-yl)-2-oxopropyl phosphate. D-erythro-1-(Imidazol-4-yl)glycerol 3-phosphate <=> 3-(Imidazol-4-yl)-2-oxopropyl phosphate + H2O (R03457, EC 4.2.1.19). Catalysed by imidazoleglycerol-phosphate dehydratase: A9174_02315.
7) 3-(Imidazol-4-yl)-2-oxopropyl phosphate <=> L-Histidinol phosphate. L-Histidinol phosphate + 2-Oxoglutarate <=> 3-(Imidazol-4-yl)-2-oxopropyl phosphate + L-Glutamate (R03243, EC 2.6.1.9). Catalysed by histidinol-phosphate aminotransferase: A9174_07885, A9174_27485, A9174_30075, A9174_30145, A9174_33035.
8) L-Histidinol phosphate <=> L-Histidinol. L-Histidinol phosphate + H2O <=> L-Histidinol + Orthophosphate (R03013, EC 3.1.3.15). Catalysed by histidinol-phosphatase: A9174_09695.
9) L-Histidinol <=> L-Histidinal. L-Histidinol + NAD+ <=> L-Histidinal + NADH + H+ (R03012, EC 1.1.1.23). Catalysed by histidinol dehydrogenase: A9174_12660, A9174_30065.
10) L-Histidinal <=> L-Histidine. L-Histidinal + H2O + NAD+ <=> L-Histidine + NADH + H+ (R01163, EC 1.1.1.23). Catalysed by histidinol dehydrogenase: A9174_12660, A9174_30065.

Lysine biosynthesis, succinyl-DAP pathway, aspartate => lysine (module M00016, complete in this genome):
1) L-Aspartate <=> 4-Phospho-L-aspartate. ATP + L-Aspartate <=> ADP + 4-Phospho-L-aspartate (R00480, EC 2.7.2.4). Catalysed by aspartate kinase: A9174_08290.
2) 4-Phospho-L-aspartate <=> L-Aspartate 4-semialdehyde. L-Aspartate 4-semialdehyde + Orthophosphate + NADP+ <=> 4-Phospho-L-aspartate + NADPH + H+ (R02291, EC 1.2.1.11). Catalysed by aspartate-semialdehyde dehydrogenase: A9174_04725.
3) L-Aspartate 4-semialdehyde <=> (2S,4S)-4-Hydroxy-2,3,4,5-tetrahydrodipicolinate. L-Aspartate 4-semialdehyde + Pyruvate <=> (2S,4S)-4-Hydroxy-2,3,4,5-tetrahydrodipicolinate + H2O (R10147, EC 4.3.3.7). Catalysed by 4-hydroxy-tetrahydrodipicolinate synthase: A9174_27445, A9174_30200, A9174_30785.
4) (2S,4S)-4-Hydroxy-2,3,4,5-tetrahydrodipicolinate <=> 2,3,4,5-Tetrahydrodipicolinate. 2,3,4,5-Tetrahydrodipicolinate + NAD+ + H2O <=> (2S,4S)-4-Hydroxy-2,3,4,5-tetrahydrodipicolinate + NADH + H+ (R04198, EC 1.17.1.8). Catalysed by 4-hydroxy-tetrahydrodipicolinate reductase: A9174_03825, A9174_26670. Alternatively: 2,3,4,5-Tetrahydrodipicolinate + NADP+ + H2O <=> (2S,4S)-4-Hydroxy-2,3,4,5-tetrahydrodipicolinate + NADPH + H+ (R04199, EC 1.17.1.8). Catalysed by 4-hydroxy-tetrahydrodipicolinate reductase: A9174_03825, A9174_26670.
5) 2,3,4,5-Tetrahydrodipicolinate <=> N-Succinyl-2-L-amino-6-oxoheptanedioate. Succinyl-CoA + 2,3,4,5-Tetrahydrodipicolinate + H2O <=> CoA + N-Succinyl-2-L-amino-6-oxoheptanedioate (R04365, EC 2.3.1.117). Catalysed by 2,3,4,5-tetrahydropyridine-2,6-dicarboxylate N-succinyltransferase: A9174_03065.
6) N-Succinyl-2-L-amino-6-oxoheptanedioate <=> N-Succinyl-LL-2,6-diaminoheptanedioate. N-Succinyl-LL-2,6-diaminoheptanedioate + 2-Oxoglutarate <=> N-Succinyl-2-L-amino-6-oxoheptanedioate + L-Glutamate (R04475, EC 2.6.1.17). Catalysed by acetylornithine/N-succinyldiaminopimelate aminotransferase: A9174_33380.
7) N-Succinyl-LL-2,6-diaminoheptanedioate <=> LL-2,6-Diaminoheptanedioate. N-Succinyl-LL-2,6-diaminoheptanedioate + H2O <=> Succinate + LL-2,6-Diaminoheptanedioate (R02734, EC 3.5.1.18). Catalysed by succinyl-diaminopimelate desuccinylase: A9174_03040, A9174_20385.
8) LL-2,6-Diaminoheptanedioate <=> meso-2,6-Diaminoheptanedioate (R02735, EC 5.1.1.7). Catalysed by diaminopimelate epimerase: A9174_04990.
9) meso-2,6-Diaminoheptanedioate <=> L-Lysine. meso-2,6-Diaminoheptanedioate <=> L-Lysine + CO2 (R00451, EC 4.1.1.20). Catalysed by diaminopimelate decarboxylase: A9174_08000.

Gluconeogenesis, oxaloacetate => fructose-6P (module M00003, complete in this genome):
1) Oxaloacetate <=> Phosphoenolpyruvate. ATP + Oxaloacetate <=> ADP + Phosphoenolpyruvate + CO2 (R00341, EC 4.1.1.49). Catalysed by phosphoenolpyruvate carboxykinase (ATP): A9174_01975.
2) Phosphoenolpyruvate <=> 2-Phospho-D-glycerate. Reaction R00658 (A9174_23290), as in step 9 of module M00001.
3) 2-Phospho-D-glycerate <=> 3-Phospho-D-glycerate. Reaction R01518 (A9174_03820), as in step 8 of module M00001.
4) 3-Phospho-D-glycerate <=> 3-Phospho-D-glyceroyl phosphate. Reaction R01512 (pgk), as in step 7 of module M00001.
5) 3-Phospho-D-glyceroyl phosphate <=> D-Glyceraldehyde 3-phosphate. Reaction R01061 (A9174_07010), as in step 6 of module M00001.
6) D-Glyceraldehyde 3-phosphate <=> Glycerone phosphate. Reaction R01015 (A9174_22560), as in step 5 of module M00001.
7) Glycerone phosphate + D-Glyceraldehyde 3-phosphate <=> D-Fructose 1,6-bisphosphate. Reaction R01068 (A9174_06995, A9174_10620, A9174_29250, A9174_29505), as in step 4 of module M00001.
8) D-Fructose 1,6-bisphosphate <=> D-Fructose 6-phosphate. D-Fructose 1,6-bisphosphate + H2O <=> D-Fructose 6-phosphate + Orthophosphate (R00762, EC 3.1.3.11). Catalysed by fructose-1,6-bisphosphatase II / sedoheptulose-1,7-bisphosphatase: A9174_21265.

PreQ1 biosynthesis, GTP => 7-Aminomethyl-7-deazaguanine (module M00988, complete in this genome):
1) GTP <=> Formamidopyrimidine nucleoside triphosphate. GTP + H2O <=> Formamidopyrimidine nucleoside triphosphate (R00428, EC 3.5.4.16). Catalysed by GTP cyclohydrolase IA: A9174_21295.
2) Formamidopyrimidine nucleoside triphosphate <=> 2,5-Diaminopyrimidine nucleoside triphosphate. Formamidopyrimidine nucleoside triphosphate + H2O <=> 2,5-Diaminopyrimidine nucleoside triphosphate + Formate (R05046, EC 3.5.4.16). Catalysed by GTP cyclohydrolase IA: A9174_21295.
3) 2,5-Diaminopyrimidine nucleoside triphosphate <=> 2,5-Diamino-6-(5'-triphosphoryl-3',4'-trihydroxy-2'-oxopentyl)-amino-4-oxopyrimidine (R05048, EC 3.5.4.16). Catalysed by GTP cyclohydrolase IA: A9174_21295.
4) 2,5-Diamino-6-(5'-triphosphoryl-3',4'-trihydroxy-2'-oxopentyl)-amino-4-oxopyrimidine <=> 7,8-Dihydroneopterin 3'-triphosphate. 7,8-Dihydroneopterin 3'-triphosphate + H2O <=> 2,5-Diamino-6-(5'-triphosphoryl-3',4'-trihydroxy-2'-oxopentyl)-amino-4-oxopyrimidine (R04639, EC 3.5.4.16). Catalysed by GTP cyclohydrolase IA: A9174_21295.
5) 7,8-Dihydroneopterin 3'-triphosphate <=> 6-Carboxy-5,6,7,8-tetrahydropterin. 7,8-Dihydroneopterin 3'-triphosphate + H2O <=> 6-Carboxy-5,6,7,8-tetrahydropterin + Acetaldehyde + Triphosphate (R09959, EC 4.1.2.50). Catalysed by 6-pyruvoyltetrahydropterin/6-carboxytetrahydropterin synthase: A9174_32275, A9174_32995.
6) 6-Carboxy-5,6,7,8-tetrahydropterin <=> 7-Carboxy-7-carbaguanine. 6-Carboxy-5,6,7,8-tetrahydropterin <=> 7-Carboxy-7-carbaguanine + Ammonia (R10002, EC 4.3.99.3). Catalysed by 7-carboxy-7-deazaguanine synthase: A9174_32270, A9174_33000.
7) 7-Carboxy-7-carbaguanine <=> 7-Cyano-7-carbaguanine. 2 ATP + Ammonia + 7-Carboxy-7-carbaguanine <=> 2 AMP + 2 Diphosphate + 7-Cyano-7-carbaguanine (R09978, EC 6.3.4.20). Catalysed by 7-cyano-7-deazaguanine synthase: A9174_32280, A9174_32990.
8) 7-Cyano-7-carbaguanine <=> 7-Aminomethyl-7-carbaguanine. 7-Aminomethyl-7-carbaguanine + 2 NADP+ <=> 7-Cyano-7-carbaguanine + 2 NADPH + 2 H+ (R07605, EC 1.7.1.13). Catalysed by 7-cyano-7-deazaguanine reductase: A9174_25905.

Shikimate pathway, phosphoenolpyruvate + erythrose-4P => chorismate (module M00022, complete in this genome):
1) Phosphoenolpyruvate + D-Erythrose 4-phosphate <=> 2-Dehydro-3-deoxy-D-arabino-heptonate 7-phosphate. Phosphoenolpyruvate + D-Erythrose 4-phosphate + H2O <=> 2-Dehydro-3-deoxy-D-arabino-heptonate 7-phosphate + Orthophosphate (R01826, EC 2.5.1.54). Catalysed by 3-deoxy-7-phosphoheptulonate synthase: A9174_02390, A9174_21670.
2) 2-Dehydro-3-deoxy-D-arabino-heptonate 7-phosphate <=> 3-Dehydroquinate. 2-Dehydro-3-deoxy-D-arabino-heptonate 7-phosphate <=> 3-Dehydroquinate + Orthophosphate (R03083, EC 4.2.3.4). Catalysed by 3-dehydroquinate synthase: A9174_07755.
3) 3-Dehydroquinate <=> 3-Dehydroshikimate. 3-Dehydroquinate <=> 3-Dehydroshikimate + H2O (R03084, EC 4.2.1.10). Catalysed by 3-dehydroquinate dehydratase II: A9174_23980.
4) 3-Dehydroshikimate <=> Shikimate. Shikimate + NADP+ <=> 3-Dehydroshikimate + NADPH + H+ (R02413, EC 1.1.1.25). Catalysed by shikimate dehydrogenase: A9174_04370.
5) Shikimate <=> Shikimate 3-phosphate. ATP + Shikimate <=> ADP + Shikimate 3-phosphate (R02412, EC 2.7.1.71). Catalysed by shikimate kinase: A9174_07750.
6) Shikimate 3-phosphate <=> 5-O-(1-Carboxyvinyl)-3-phosphoshikimate. Phosphoenolpyruvate + Shikimate 3-phosphate <=> Orthophosphate + 5-O-(1-Carboxyvinyl)-3-phosphoshikimate (R03460, EC 2.5.1.19). Catalysed by 3-phosphoshikimate 1-carboxyvinyltransferase: A9174_01470.
7) 5-O-(1-Carboxyvinyl)-3-phosphoshikimate <=> Chorismate. 5-O-(1-Carboxyvinyl)-3-phosphoshikimate <=> Chorismate + Orthophosphate (R01714, EC 4.2.3.5). Catalysed by chorismate synthase: A9174_28555.

Glyoxylate cycle (module M00012, complete in this genome):
1) Acetyl-CoA + Oxaloacetate <=> Citrate. Reaction R00351 (A9174_06620, A9174_06625, A9174_22475), as in step 1 of module M00009.
2) Citrate <=> cis-Aconitate. Reaction R01325 (A9174_04930), as in step 2 of module M00009.
3) cis-Aconitate <=> Isocitrate. Reaction R01900 (A9174_04930), as in step 2 of module M00009.
4) Isocitrate <=> Glyoxylate. Isocitrate <=> Succinate + Glyoxylate (R00479, EC 4.1.3.1). Catalysed by isocitrate/methylisocitrate lyase: A9174_13035.
5) Acetyl-CoA + Glyoxylate <=> (S)-Malate. (S)-Malate + CoA <=> Acetyl-CoA + H2O + Glyoxylate (R00472, EC 2.3.3.9). Catalysed by malate synthase: A9174_03610, A9174_33815. Alternatively: L-Malyl-CoA <=> Acetyl-CoA + Glyoxylate (R00473, EC 4.1.3.24). Catalysed by malyl-CoA/(S)-citramalyl-CoA lyase: A9174_19865. Then: L-Malyl-CoA + H2O <=> (S)-Malate + CoA (R10612). No gene is listed for this reaction.
6) (S)-Malate <=> Oxaloacetate. Reaction R00342 (A9174_05025), as in step 10 of module M00009.

UDP-MurNAc biosynthesis, Fru-6P => UDP-MurNAc (module M00995, complete in this genome):
1) D-Fructose 6-phosphate <=> D-Glucosamine 6-phosphate. L-Glutamine + D-Fructose 6-phosphate <=> L-Glutamate + D-Glucosamine 6-phosphate (R00768, EC 2.6.1.16). Catalysed by glutamine---fructose-6-phosphate transaminase (isomerizing): A9174_03455, A9174_13970, A9174_21645, A9174_30760.
2) D-Glucosamine 6-phosphate <=> alpha-D-Glucosamine 1-phosphate. alpha-D-Glucosamine 1-phosphate <=> D-Glucosamine 6-phosphate (R02060, EC 5.4.2.10). Catalysed by phosphoglucosamine mutase: A9174_06465.
3) alpha-D-Glucosamine 1-phosphate <=> N-Acetyl-alpha-D-glucosamine 1-phosphate. Acetyl-CoA + alpha-D-Glucosamine 1-phosphate <=> CoA + N-Acetyl-alpha-D-glucosamine 1-phosphate (R05332, EC 2.3.1.157). Catalysed by bifunctional UDP-N-acetylglucosamine pyrophosphorylase / glucosamine-1-phosphate N-acetyltransferase: A9174_21640.
4) N-Acetyl-alpha-D-glucosamine 1-phosphate <=> UDP-N-acetyl-alpha-D-glucosamine. UTP + N-Acetyl-alpha-D-glucosamine 1-phosphate <=> Diphosphate + UDP-N-acetyl-alpha-D-glucosamine (R00416, EC 2.7.7.23). Catalysed by bifunctional UDP-N-acetylglucosamine pyrophosphorylase / glucosamine-1-phosphate N-acetyltransferase: A9174_21640.
5) UDP-N-acetyl-alpha-D-glucosamine <=> UDP-N-acetyl-3-(1-carboxyvinyl)-D-glucosamine. Phosphoenolpyruvate + UDP-N-acetyl-alpha-D-glucosamine <=> UDP-N-acetyl-3-(1-carboxyvinyl)-D-glucosamine + Orthophosphate (R00660, EC 2.5.1.7). Catalysed by UDP-N-acetylglucosamine 1-carboxyvinyltransferase: A9174_12670, A9174_29385.
6) UDP-N-acetyl-3-(1-carboxyvinyl)-D-glucosamine <=> UDP-N-acetylmuramate. UDP-N-acetylmuramate + NAD+ <=> UDP-N-acetyl-3-(1-carboxyvinyl)-D-glucosamine + NADH + H+ (R03191, EC 1.3.1.98). Catalysed by UDP-N-acetylmuramate dehydrogenase: A9174_18445. Alternatively: UDP-N-acetylmuramate + NADP+ <=> UDP-N-acetyl-3-(1-carboxyvinyl)-D-glucosamine + NADPH + H+ (R03192, EC 1.3.1.98). Catalysed by UDP-N-acetylmuramate dehydrogenase: A9174_18445.

Tryptophan biosynthesis, chorismate => tryptophan (module M00023, complete in this genome):
1) Chorismate <=> Anthranilate. Chorismate + Ammonia <=> Anthranilate + Pyruvate + H2O (R00985, EC 4.1.3.27). Catalysed by anthranilate synthase: A9174_11155. Alternatively: Chorismate + L-Glutamine <=> Anthranilate + Pyruvate + L-Glutamate (R00986, EC 4.1.3.27). Catalysed by anthranilate synthase: A9174_11155.
2) Anthranilate <=> N-(5-Phospho-D-ribosyl)anthranilate. N-(5-Phospho-D-ribosyl)anthranilate + Diphosphate <=> Anthranilate + 5-Phospho-alpha-D-ribose 1-diphosphate (R01073, EC 2.4.2.18). Catalysed by anthranilate phosphoribosyltransferase: A9174_22550.
3) N-(5-Phospho-D-ribosyl)anthranilate <=> 1-(2-Carboxyphenylamino)-1-deoxy-D-ribulose 5-phosphate (R03509, EC 5.3.1.24). Catalysed by phosphoribosylanthranilate isomerase: A9174_02080.
4) 1-(2-Carboxyphenylamino)-1-deoxy-D-ribulose 5-phosphate <=> Indoleglycerol phosphate. 1-(2-Carboxyphenylamino)-1-deoxy-D-ribulose 5-phosphate <=> Indoleglycerol phosphate + CO2 + H2O (R03508, EC 4.1.1.48). Catalysed by indole-3-glycerol phosphate synthase: A9174_22545.
5) Indoleglycerol phosphate <=> L-Tryptophan. L-Serine + Indoleglycerol phosphate <=> L-Tryptophan + D-Glyceraldehyde 3-phosphate + H2O (R02722, EC 4.2.1.20). Catalysed by tryptophan synthase alpha chain: A9174_02070; tryptophan synthase beta chain: A9174_02075, A9174_10650.

Ornithine biosynthesis, glutamate => ornithine (module M00028, complete in this genome):
1) L-Glutamate <=> N-Acetyl-L-glutamate. Acetyl-CoA + L-Glutamate <=> CoA + N-Acetyl-L-glutamate (R00259, EC 2.3.1.1). Catalysed by glutamate N-acetyltransferase / amino-acid N-acetyltransferase: A9174_08200.
2) N-Acetyl-L-glutamate <=> N-Acetyl-L-glutamate 5-phosphate. ATP + N-Acetyl-L-glutamate <=> ADP + N-Acetyl-L-glutamate 5-phosphate (R02649, EC 2.7.2.8). Catalysed by acetylglutamate kinase: A9174_03130.
3) N-Acetyl-L-glutamate 5-phosphate <=> N-Acetyl-L-glutamate 5-semialdehyde. N-Acetyl-L-glutamate 5-semialdehyde + Orthophosphate + NADP+ <=> N-Acetyl-L-glutamate 5-phosphate + NADPH + H+ (R03443, EC 1.2.1.38). Catalysed by N-acetyl-gamma-glutamyl-phosphate reductase: A9174_25185.
4) N-Acetyl-L-glutamate 5-semialdehyde <=> N-Acetylornithine. N-Acetylornithine + 2-Oxoglutarate <=> N-Acetyl-L-glutamate 5-semialdehyde + L-Glutamate (R02283, EC 2.6.1.11). Catalysed by acetylornithine/N-succinyldiaminopimelate aminotransferase: A9174_33380.
5) N-Acetylornithine <=> L-Ornithine. N-Acetylornithine + H2O <=> Acetate + L-Ornithine (R00669, EC 3.5.1.16). Catalysed by acetylornithine deacetylase: A9174_13320, A9174_29780, A9174_32060. Alternatively: N-Acetylornithine + L-Glutamate <=> L-Ornithine + N-Acetyl-L-glutamate (R02282, EC 2.3.1.35). Catalysed by glutamate N-acetyltransferase / amino-acid N-acetyltransferase: A9174_08200.

Pyrimidine degradation, uracil => beta-alanine, thymine => 3-aminoisobutanoate (module M00046, complete in this genome):
1) Uracil <=> 5,6-Dihydrouracil. 5,6-Dihydrouracil + NAD+ <=> Uracil + NADH + H+ (R00977, EC 1.3.1.1). Catalysed by dihydropyrimidine dehydrogenase (NAD+) subunit PreT: A9174_18085; dihydropyrimidine dehydrogenase (NAD+) subunit PreA: A9174_18095.
2) 5,6-Dihydrouracil <=> 3-Ureidopropionate. 5,6-Dihydrouracil + H2O <=> 3-Ureidopropionate (R02269, EC 3.5.2.2). Catalysed by dihydropyrimidinase: A9174_10665, A9174_18145, A9174_30245.
3) 3-Ureidopropionate <=> beta-Alanine. 3-Ureidopropionate + H2O <=> beta-Alanine + CO2 + Ammonia (R00905, EC 3.5.1.6). Catalysed by beta-ureidopropionase / N-carbamoyl-L-amino-acid hydrolase: A9174_18140, A9174_26690, A9174_27755, A9174_30225.
4) New starting compound: Thymine <=> (R)-5,6-Dihydrothymine. (R)-5,6-Dihydrothymine + NAD+ <=> Thymine + NADH + H+ (R11026, EC 1.3.1.1). Catalysed by dihydropyrimidine dehydrogenase (NAD+) subunit PreT: A9174_18085; dihydropyrimidine dehydrogenase (NAD+) subunit PreA: A9174_18095.
5) (R)-5,6-Dihydrothymine <=> (R)-3-Ureidoisobutyrate. (R)-5,6-Dihydrothymine + H2O <=> (R)-3-Ureidoisobutyrate (R03055, EC 3.5.2.2). Catalysed by dihydropyrimidinase: A9174_10665, A9174_18145, A9174_30245.
6) (R)-3-Ureidoisobutyrate <=> (R)-3-Amino-2-methylpropanoate. (R)-3-Ureidoisobutyrate + H2O <=> (R)-3-Amino-2-methylpropanoate + CO2 + Ammonia (R04666, EC 3.5.1.6). Catalysed by beta-ureidopropionase / N-carbamoyl-L-amino-acid hydrolase: A9174_18140, A9174_26690, A9174_27755, A9174_30225.

Threonine biosynthesis, aspartate => homoserine => threonine (module M00018, complete in this genome):
1) L-Aspartate <=> 4-Phospho-L-aspartate. Reaction R00480 (A9174_08290), as in step 1 of module M00016.
2) 4-Phospho-L-aspartate <=> L-Aspartate 4-semialdehyde. Reaction R02291 (A9174_04725), as in step 2 of module M00016.
3) L-Aspartate 4-semialdehyde <=> L-Homoserine. L-Homoserine + NAD+ <=> L-Aspartate 4-semialdehyde + NADH + H+ (R01773, EC 1.1.1.3). Catalysed by homoserine dehydrogenase: A9174_21250. Alternatively: L-Homoserine + NADP+ <=> L-Aspartate 4-semialdehyde + NADPH + H+ (R01775, EC 1.1.1.3). Catalysed by homoserine dehydrogenase: A9174_21250.
4) L-Homoserine <=> O-Phospho-L-homoserine. ATP + L-Homoserine <=> ADP + O-Phospho-L-homoserine (R01771, EC 2.7.1.39). Catalysed by homoserine kinase type II: A9174_28410.
5) O-Phospho-L-homoserine <=> L-Threonine. O-Phospho-L-homoserine + H2O <=> L-Threonine + Orthophosphate (R01466, EC 4.2.3.1). Catalysed by threonine synthase: A9174_28355, A9174_34635.

Nicotinate degradation, nicotinate => fumarate (module M00622, complete in this genome):
1) Nicotinate <=> 6-Hydroxynicotinate. Nicotinate + H2O + 2 Ferricytochrome <=> 6-Hydroxynicotinate + 2 Ferrocytochrome + 2 H+ (R09473, EC 1.17.2.1). Catalysed by nicotinate dehydrogenase subunit A: A9174_33995; nicotinate dehydrogenase subunit B: A9174_34000.
2) 6-Hydroxynicotinate <=> 2,5-Dihydroxypyridine. 6-Hydroxynicotinate + NADH + Oxygen + H+ <=> 2,5-Dihydroxypyridine + NAD+ + CO2 + H2O (R08764, EC 1.14.13.114). Catalysed by 6-hydroxynicotinate 3-monooxygenase: A9174_33985.
3) 2,5-Dihydroxypyridine <=> N-Formylmaleamic acid. 2,5-Dihydroxypyridine + Oxygen <=> N-Formylmaleamic acid (R09125, EC 1.13.11.9). Catalysed by 2,5-dihydroxypyridine 5,6-dioxygenase: A9174_33965.
4) N-Formylmaleamic acid <=> Maleamate. N-Formylmaleamic acid + H2O <=> Maleamate + Formate (R09126, EC 3.5.1.106). Catalysed by N-formylmaleamate deformylase: A9174_33980.
5) Maleamate <=> Maleic acid. Maleic acid + Ammonia <=> Maleamate + H2O (R03540, EC 3.5.1.107). Catalysed by maleamate amidohydrolase: A9174_33970.
6) Maleic acid <=> Fumarate (R01087, EC 5.2.1.1). Catalysed by maleate isomerase: A9174_29940, A9174_31380, A9174_33975.

Betaine degradation, bacteria, betaine => pyruvate (module M00975, complete in this genome):
1) Betaine <=> N,N-Dimethylglycine. Betaine + NADH + H+ + Oxygen <=> N,N-Dimethylglycine + NAD+ + Formaldehyde + H2O (R13016, EC 1.14.13.251). Catalysed by glycine betaine monooxygenase A: A9174_01950; glycine betaine monooxygenase B: A9174_01955.
2) N,N-Dimethylglycine <=> Sarcosine. N,N-Dimethylglycine + Tetrahydrofolate + Electron-transferring flavoprotein <=> Sarcosine + 5,10-Methylenetetrahydrofolate + Reduced electron-transferring flavoprotein (R01565, EC 1.5.8.4). Catalysed by dimethylglycine dehydrogenase: A9174_01365, A9174_12360, A9174_18060, A9174_18565, A9174_20015, A9174_20275, A9174_30160.
3) Sarcosine <=> Glycine. Sarcosine + H2O + Oxygen <=> Glycine + Formaldehyde + Hydrogen peroxide (R00610, EC 1.5.3.1). Catalysed by sarcosine oxidase, subunit alpha: A9174_01380, A9174_09435, A9174_30190; sarcosine oxidase, subunit beta: A9174_01370, A9174_09420, A9174_30180; sarcosine oxidase, subunit delta: A9174_01375, A9174_09430, A9174_30185; sarcosine oxidase, subunit gamma: A9174_01385, A9174_09440, A9174_30195, A9174_34210. Alternatively: Sarcosine + Tetrahydrofolate + Oxygen <=> Glycine + 5,10-Methylenetetrahydrofolate + Hydrogen peroxide (R12967, EC 1.5.3.24). Catalysed by sarcosine oxidase, subunit alpha: A9174_01380, A9174_09435, A9174_30190; sarcosine oxidase, subunit beta: A9174_01370, A9174_09420, A9174_30180; sarcosine oxidase, subunit delta: A9174_01375, A9174_09430, A9174_30185; sarcosine oxidase, subunit gamma: A9174_01385, A9174_09440, A9174_30195, A9174_34210.
4) Glycine <=> L-Serine. 5,10-Methylenetetrahydrofolate + Glycine + H2O <=> Tetrahydrofolate + L-Serine (R00945, EC 2.1.2.1). Catalysed by glycine hydroxymethyltransferase: glyA (A9174_25410), glyA (A9174_31680), glyA (A9174_34215).
5) L-Serine <=> Pyruvate. L-Serine <=> Pyruvate + Ammonia (R00220, EC 4.3.1.17, 4.3.1.19). Catalysed by L-serine dehydratase: A9174_22320, A9174_34225; threonine dehydratase: A9174_03995, A9174_07990, A9174_24150, A9174_27960, A9174_29935.

Adenine ribonucleotide degradation, AMP => Urate (module M00958, complete in this genome):
1) AMP <=> IMP. Reaction R00181. No gene is listed for this step.
2) IMP <=> Inosine. IMP + H2O <=> Inosine + Orthophosphate (R01126, EC 3.1.3.5). Catalysed by 5'/3'-nucleotidase: A9174_07495, A9174_20835; 5'-nucleotidase / UDP-sugar diphosphatase: A9174_09780.
3) From the substrate of step 1: AMP <=> Adenosine. AMP + H2O <=> Adenosine + Orthophosphate (R00183, EC 3.1.3.5). Catalysed by 5'/3'-nucleotidase: A9174_07495, A9174_20835; 5'-nucleotidase / UDP-sugar diphosphatase: A9174_09780.
4) Adenosine <=> Inosine. Adenosine + H2O <=> Inosine + Ammonia (R01560, EC 3.5.4.4). Catalysed by adenosine deaminase: A9174_09235; purine-nucleoside/S-methyl-5'-thioadenosine phosphorylase / adenosine deaminase: A9174_11525.
5) Inosine <=> Hypoxanthine. Inosine + Orthophosphate <=> Hypoxanthine + alpha-D-Ribose 1-phosphate (R01863, EC 2.4.2.1). Catalysed by purine-nucleoside phosphorylase: A9174_09255; purine-nucleoside phosphorylase: A9174_21900; purine-nucleoside/S-methyl-5'-thioadenosine phosphorylase / adenosine deaminase: A9174_11525.
6) Hypoxanthine <=> Xanthine. Hypoxanthine + NAD+ + H2O <=> Xanthine + NADH + H+ (R01768, EC 1.17.1.4). Catalysed by xanthine dehydrogenase YagR molybdenum-binding subunit: A9174_16980; xanthine dehydrogenase YagS FAD-binding subunit: A9174_16985; xanthine dehydrogenase small subunit: A9174_01810; xanthine dehydrogenase large subunit: A9174_01805; xanthine dehydrogenase YagT iron-sulfur-binding subunit: A9174_16990.
7) Xanthine <=> Urate. Xanthine + NAD+ + H2O <=> Urate + NADH + H+ (R02103, EC 1.17.1.4). Catalysed by xanthine dehydrogenase YagR molybdenum-binding subunit: A9174_16980; xanthine dehydrogenase YagS FAD-binding subunit: A9174_16985; xanthine dehydrogenase small subunit: A9174_01810; xanthine dehydrogenase large subunit: A9174_01805; xanthine dehydrogenase YagT iron-sulfur-binding subunit: A9174_16990.

Guanine ribonucleotide biosynthesis, IMP => GDP,GTP (module M00050, complete in this genome):
1) IMP <=> Xanthosine 5'-phosphate. IMP + NAD+ + H2O <=> Xanthosine 5'-phosphate + NADH + H+ (R01130, EC 1.1.1.205). Catalysed by IMP dehydrogenase: A9174_25590.
2) Xanthosine 5'-phosphate <=> GMP. ATP + Xanthosine 5'-phosphate + Ammonia <=> AMP + Diphosphate + GMP (R01230, EC 6.3.5.2). Catalysed by GMP synthase (glutamine-hydrolysing): A9174_05360, A9174_14515. Alternatively: ATP + Xanthosine 5'-phosphate + L-Glutamine + H2O <=> AMP + Diphosphate + GMP + L-Glutamate (R01231, EC 6.3.5.2). Catalysed by GMP synthase (glutamine-hydrolysing): A9174_05360, A9174_14515.
3) GMP <=> GDP. ATP + GMP <=> ADP + GDP (R00332, EC 2.7.4.8). Catalysed by guanylate kinase: A9174_26995.
4) GDP <=> GTP. ATP + GDP <=> ADP + GTP (R00330, EC 2.7.4.6). Catalysed by nucleoside-diphosphate kinase: A9174_26800.

Pyrimidine ribonucleotide biosynthesis, UMP => UDP/UTP,CDP/CTP (module M00052, complete in this genome):
1) UMP <=> UDP. ATP + UMP <=> ADP + UDP (R00158, EC 2.7.4.22). Catalysed by uridylate kinase: A9174_22420.
2) UDP <=> UTP. ATP + UDP <=> ADP + UTP (R00156, EC 2.7.4.6). Catalysed by nucleoside-diphosphate kinase: A9174_26800.
3) UTP <=> CTP. ATP + UTP + Ammonia <=> ADP + Orthophosphate + CTP (R00571, EC 6.3.4.2). Catalysed by CTP synthase: A9174_22575. Alternatively: ATP + UTP + L-Glutamine + H2O <=> ADP + Orthophosphate + CTP + L-Glutamate (R00573, EC 6.3.4.2). Catalysed by CTP synthase: A9174_22575.
4) CTP <=> CDP. ATP + CDP <=> ADP + CTP (R00570, EC 2.7.4.6). Catalysed by nucleoside-diphosphate kinase: A9174_26800.

Ectoine biosynthesis, aspartate => ectoine (module M00033, complete in this genome):
1) L-Aspartate <=> 4-Phospho-L-aspartate. Reaction R00480 (A9174_08290), as in step 1 of module M00016.
2) 4-Phospho-L-aspartate <=> L-Aspartate 4-semialdehyde. Reaction R02291 (A9174_04725), as in step 2 of module M00016.
3) L-Aspartate 4-semialdehyde <=> L-2,4-Diaminobutanoate. L-Glutamate + L-Aspartate 4-semialdehyde <=> 2-Oxoglutarate + L-2,4-Diaminobutanoate (R06977, EC 2.6.1.76). Catalysed by diaminobutyrate-2-oxoglutarate transaminase: A9174_31335, A9174_32010, A9174_32180, A9174_32250; L-2,4-diaminobutyrate transaminase: A9174_29980, A9174_31725, A9174_32035.
4) L-2,4-Diaminobutanoate <=> N(gamma)-Acetyldiaminobutyrate. L-2,4-Diaminobutanoate + Acetyl-CoA <=> N(gamma)-Acetyldiaminobutyrate + CoA (R06978, EC 2.3.1.178). Catalysed by L-2,4-diaminobutyric acid acetyltransferase: A9174_31330.
5) N(gamma)-Acetyldiaminobutyrate <=> Ectoine. N(gamma)-Acetyldiaminobutyrate <=> H2O + Ectoine (R06979, EC 4.2.1.108). Catalysed by L-ectoine synthase: A9174_31340.

Glucuronate degradation, glucuronate => pyruvate + glyceraldehyde-3P (module M00061, complete in this genome):
1) D-Glucuronate <=> D-Fructuronate (R01482, EC 5.3.1.12). Catalysed by glucuronate isomerase: A9174_05925.
2) D-Fructuronate <=> D-Mannonate. D-Mannonate + NAD+ <=> D-Fructuronate + NADH + H+ (R02454, EC 1.1.1.57). Catalysed by fructuronate reductase: A9174_05920, A9174_17170.
3) D-Mannonate <=> 2-Dehydro-3-deoxy-D-gluconate. D-Mannonate <=> 2-Dehydro-3-deoxy-D-gluconate + H2O (R05606, EC 4.2.1.8). Catalysed by mannonate dehydratase: A9174_14210.
4) 2-Dehydro-3-deoxy-D-gluconate <=> 2-Dehydro-3-deoxy-6-phospho-D-gluconate. ATP + 2-Dehydro-3-deoxy-D-gluconate <=> ADP + 2-Dehydro-3-deoxy-6-phospho-D-gluconate (R01541, EC 2.7.1.45). Catalysed by 2-dehydro-3-deoxygluconokinase: A9174_20475.
5) 2-Dehydro-3-deoxy-6-phospho-D-gluconate <=> Pyruvate + D-Glyceraldehyde 3-phosphate. 2-Dehydro-3-deoxy-6-phospho-D-gluconate <=> D-Glyceraldehyde 3-phosphate + Pyruvate (R05605, EC 4.1.2.14). Catalysed by 2-dehydro-3-deoxyphosphogluconate aldolase / (4S)-4-hydroxy-2-oxoglutarate aldolase: A9174_09855.

ADP-LDmanHep biosynthesis, sedoheptulose-7P => ADP-LDmanHep (module M00064, complete in this genome):
1) Sedoheptulose 7-phosphate <=> D-glycero-beta-D-manno-Heptose 7-phosphate (R05645, EC 5.3.1.28). Catalysed by D-sedoheptulose 7-phosphate isomerase: A9174_11960.
2) D-glycero-beta-D-manno-Heptose 7-phosphate <=> D-glycero-beta-D-manno-Heptose 1,7-bisphosphate. ATP + D-glycero-beta-D-manno-Heptose 7-phosphate <=> ADP + D-glycero-beta-D-manno-Heptose 1,7-bisphosphate (R05646, EC 2.7.1.167). Catalysed by D-beta-D-heptose 7-phosphate kinase / D-beta-D-heptose 1-phosphate adenosyltransferase: A9174_11955.
3) D-glycero-beta-D-manno-Heptose 1,7-bisphosphate <=> D-glycero-beta-D-manno-Heptose 1-phosphate. D-glycero-beta-D-manno-Heptose 1,7-bisphosphate + H2O <=> D-glycero-beta-D-manno-Heptose 1-phosphate + Orthophosphate (R05647, EC 3.1.3.82). Catalysed by D-glycero-D-manno-heptose 1,7-bisphosphate phosphatase: A9174_11965.
4) D-glycero-beta-D-manno-Heptose 1-phosphate <=> ADP-D-glycero-beta-D-manno-heptose. ATP + D-glycero-beta-D-manno-Heptose 1-phosphate <=> Diphosphate + ADP-D-glycero-beta-D-manno-heptose (R05644, EC 2.7.7.70). Catalysed by D-beta-D-heptose 7-phosphate kinase / D-beta-D-heptose 1-phosphate adenosyltransferase: A9174_11955.
5) ADP-D-glycero-beta-D-manno-heptose <=> ADP-L-glycero-beta-D-manno-heptose (R05176, EC 5.1.3.20). Catalysed by ADP-L-glycero-D-manno-heptose 6-epimerase: A9174_11945.

Histidine degradation, histidine => N-formiminoglutamate => glutamate (module M00045, complete in this genome):
1) L-Histidine <=> Urocanate. L-Histidine <=> Urocanate + Ammonia (R01168, EC 4.3.1.3). Catalysed by histidine ammonia-lyase: A9174_17775, A9174_24190, A9174_25785, A9174_29990.
2) Urocanate <=> 4-Imidazolone-5-propanoate. 4-Imidazolone-5-propanoate <=> Urocanate + H2O (R02914, EC 4.2.1.49). Catalysed by urocanate hydratase: A9174_25770.
3) 4-Imidazolone-5-propanoate <=> N-Formimino-L-glutamate. 4-Imidazolone-5-propanoate + H2O <=> N-Formimino-L-glutamate (R02288, EC 3.5.2.7). Catalysed by imidazolonepropionase: A9174_25790.
4) N-Formimino-L-glutamate <=> N-Formyl-L-glutamate. N-Formimino-L-glutamate + H2O <=> N-Formyl-L-glutamate + Ammonia (R02286, EC 3.5.3.13). Catalysed by formimidoylglutamate deiminase: A9174_25795.
5) N-Formyl-L-glutamate <=> L-Glutamate. N-Formyl-L-glutamate + H2O <=> Formate + L-Glutamate (R00525, EC 3.5.1.68). Catalysed by N-formylglutamate deformylase: A9174_25780.

NAD biosynthesis, aspartate => quinolinate => NAD (module M00115, complete in this genome):
1) L-Aspartate <=> Iminoaspartate. L-Aspartate + Oxygen <=> Iminoaspartate + Hydrogen peroxide (R00481, EC 1.4.3.16). Catalysed by L-aspartate oxidase: A9174_32765.
2) Iminoaspartate <=> Quinolinate. Quinolinate + 2 H2O + Orthophosphate <=> Iminoaspartate + Glycerone phosphate (R04292, EC 2.5.1.72). Catalysed by quinolinate synthase: A9174_32760.
3) Quinolinate <=> Nicotinate D-ribonucleotide. Nicotinate D-ribonucleotide + Diphosphate + CO2 <=> Quinolinate + 5-Phospho-alpha-D-ribose 1-diphosphate (R03348, EC 2.4.2.19). Catalysed by nicotinate-nucleotide pyrophosphorylase (carboxylating): A9174_32770.
4) Nicotinate D-ribonucleotide <=> Deamino-NAD+. ATP + Nicotinate D-ribonucleotide <=> Diphosphate + Deamino-NAD+ (R03005, EC 2.7.7.18). Catalysed by nicotinate-nucleotide adenylyltransferase: A9174_05995.
